AGORA2 Salmonella enterica subsp enterica serovar Enteritidis str 18569: Reactions with no subsystem
Organism: Salmonella enterica subsp enterica serovar Enteritidis str 18569
34 reactions and 23 genes.

1. ATP synthase (four protons for one ATP), periplasmatic
   ADP [cytosol] + 4 H+ [periplasm] + phosphate [cytosol] => ATP [cytosol] + H2O [cytosol] + 3 H+ [cytosol]

2. cytochrome oxidase bd (ubiquinol-8: 2 protons), periplasmatic
   2 H+ [cytosol] + 0.5 O2 [cytosol] + Ubiquinol-8 [cytosol] => H2O [cytosol] + 2 H+ [periplasm] + Ubiquinone-8 [cytosol]

3. formate dehydrogenase (quinone-8: 2 protons), periplasmatic
   Formate [cytosol] + 3 H+ [cytosol] + Ubiquinone-8 [cytosol] => CO2 [cytosol] + 2 H+ [periplasm] + Ubiquinol-8 [cytosol]

4. Fe2 NAD oxidoreductase
   2 Fe2+ + H+ + NAD+ <=> 2 Fe3+ + NADH  (cytosol)
   Genes: SEE18569_RS14975
   MetaNetX MNXR7459

5. bio1
   0.0079397 10-Formyltetrahydrofolate + 0.0079397 2-Demethylmenaquinone 8 + 0.0079397 5-Methyltetrahydrofolate + 0.0079397 acyl carrier protein + 0.0018061 Peptidoglycan polymer (n subunits) + 0.0079397 Adenosylcobalamin + 0.26756 L-alanine + 0.0079397 S-Adenosyl-L-methionine + 0.1934 L-arginine + 0.14833 L-asparagine + 0.14833 L-aspartate + 41.2914 ATP + 0.0079397 calcium(2+) + 0.0079397 Chloride + 0.0085871 cardiolipin (tetraoctadecanoyl, n-C18:0) + 0.0085871 cardiolipin (14-methyl-hexadecanoyl, anteiso-C17) + 0.0085871 cardiolipin (15-methyl-hexadecanoyl, iso-C17) + 0.0079397 CoA + 0.0079397 Co2+ + 0.025039 core oligosaccharide lipid A + 0.026124 CTP + 0.0079397 Cu2+ + 0.056954 L-cysteine + 0.012845 dATP + 0.014028 dCTP + 0.014028 dGTP + DNA replication + 0.02504 dTDP-L-rhamnose + 0.012845 dTTP + 0.0079397 FAD + 0.0079397 Fe2+ + 0.0079397 Fe3+ + 0.261 L-glutamine + 0.261 L-glutamate + 0.40933 Glycine + 0.0079397 Reduced glutathione + 0.042403 GTP + 41.257 H+ + 0.081948 L-histidine + 0.27043 L-isoleucine + 0.0079397 potassium + 0.02504 KDO(2)-lipid IV(A) with laurate + 0.34746 L-leucine + 0.3237 L-lysine + 0.1135 L-methionine + 0.0079397 magnesium + 0.0079397 Mn2+ + 0.0079397 Menaquinone 8 + 0.0079397 NAD+ + 0.0079397 NADP+ + 0.0085871 phosphatidylethanolamine (dioctadecanoyl, n-C18:0) + 0.0085871 Phosphatidylethanolamine (14-methyl-hexadecanoyl, anteiso-C17) + 0.0085871 Phosphatidylethanolamine (15-methyl-hexadecanoyl, iso-C17) + 0.0085871 Phosphatidylglycerol (dioctadecanoyl, n-C18:0) + 0.0085871 Phosphatidylglycerol (14-methyl-hexadecanoyl, anteiso-C17) + 0.0085871 Phosphatidylglycerol (15-methyl-hexadecanoyl, iso-C17) + 0.17619 L-phenylalanine + 0.0079397 Protoheme + 0.16103 L-proline + Protein biosynthesis + 0.0079397 Putrescine + 0.0079397 Pyridoxal 5-phosphate + 0.0079397 Ubiquinone-8 + 0.0079397 Riboflavin + RNA transcription + 0.21675 L-serine + 0.0079397 Siroheme + 0.0079397 sulfate + 0.0079397 Spermidine + 0.0079397 5,6,7,8-Tetrahydrofolate + 0.0079397 Thiamine diphosphate + 0.18684 L-threonine + 0.054496 L-tryptophan + 0.11104 L-tyrosine + 0.0018061 Undecaprenyl diphosphate + 0.028225 UTP + 0.30772 L-valine + 0.0079397 Zinc => 0.0072242 Peptidoglycan polymer (n-1 subunits) + 41.257 ADP + 0.0079397 apoprotein + Produced biomass + 0.0079397 Cobinamide + 0.0079397 5,6-Dimethylbenzimidazole + 45.354 H2O + 41.2491 phosphate + 0.18489 Diphosphate  (cytosol)

6. flavin reductase (NAD), EC 1.5.1.36, 1.5.1.41
   H+ + NADH + Riboflavin => NAD+ + Reduced riboflavin  (cytosol)
   Genes: SEE18569_RS16325
   MetaNetX MNXR82867

7. frdo, EC 1.18.1.2
   Reduced ferredoxin + NADP+ => Oxidized ferredoxin + H+ + NADPH  (cytosol)
   Genes: SEE18569_RS21475 or WP_000796303.1

8. hydrogenase (ubiquinone-8: 2 protons), periplasmatic
   Hydrogen [cytosol] + 2 H+ [cytosol] + Ubiquinone-8 [cytosol] => 2 H+ [periplasm] + Ubiquinol-8 [cytosol]

9. NADH dehydrogenase (ubiquinone-8 ), EC 1.6.5.3
   H+ + NADH + Ubiquinone-8 => NAD+ + Ubiquinol-8  (cytosol)
   Genes: SEE18569_RS09440 or WP_000211053.1
   MetaNetX MNXR83430

10. NADH dehydrogenase (ubiquinone-8 & 3.5 protons), periplasmatic
   4.5 H+ [cytosol] + NADH [cytosol] + Ubiquinone-8 [cytosol] => 3.5 H+ [periplasm] + NAD+ [cytosol] + Ubiquinol-8 [cytosol]

11. Nitrate reductase (Ubiquinol-8), periplasmatic
   2 H+ [cytosol] + Nitrate [cytosol] + Ubiquinol-8 [cytosol] => H2O [cytosol] + 2 H+ [periplasm] + Nitrite [cytosol] + Ubiquinone-8 [cytosol]

12. nitrite Reductase (NADH), EC 1.7.1.15
   5 H+ + 3 NADH + Nitrite => 2 H2O + 3 NAD+ + Ammonium  (cytosol)
   Genes: 696867.3.4768_51.peg
   MetaNetX MNXR83471

13. Nitrite reductase (NADP), EC 1.7.1.4
   5 H+ + 3 NADPH + Nitrite => 2 H2O + 3 NADP+ + Ammonium  (cytosol)
   Genes: 696867.3.4768_51.peg
   MetaNetX MNXR83472

14. Cytochrome c nitrite reductase, EC 1.7.2.2
   6 Ferricytochrome c + 2 H2O + Ammonium <=> 6 Ferrocytochrome C + 8 H+ + Nitrite  (cytosol)
   Genes: SEE18569_RS20585
   MetaNetX MNXR93873

15. Respiratory nitrate reductase, periplasmic (Ubiquinol), periplasmatic
   Nitrate [periplasm] + Ubiquinol-8 [cytosol] => H2O [periplasm] + Nitrite [periplasm] + Ubiquinone-8 [cytosol]

16. Ammonia-forming cytochrome c nitrite reductase, periplasmic (Menaquinol), periplasmatic
   2 H+ [periplasm] + 3 Menaquinol 8 [cytosol] + Nitrite [periplasm] => 2 H2O [periplasm] + 3 Menaquinone 8 [cytosol] + Ammonium [periplasm]

17. Hydrogenase (menaquinone8: 2 protons), periplasmatic
   Hydrogen [cytosol] + 2 H+ [cytosol] + Menaquinone 8 [cytosol] => 2 H+ [periplasm] + Menaquinol 8 [cytosol]

18. Cytochrome oxidase, proton pump (Menaquinol), periplasmatic
   4 H+ [cytosol] + Menaquinol 8 [cytosol] + 0.5 O2 [cytosol] => H2O [cytosol] + 4 H+ [periplasm] + Menaquinone 8 [cytosol]

19. NADH dehydrogenase (menaquinone-8 & 0 protons), EC 1.6.5.3
   H+ + Menaquinone 8 + NADH => Menaquinol 8 + NAD+  (cytosol)
   Genes: SEE18569_RS09440 or WP_000211053.1
   MetaNetX MNXR83428

20. cytochrome oxidase bd (menaquinol-8: 2 protons), periplasmatic
   2 H+ [cytosol] + Menaquinol 8 [cytosol] + 0.5 O2 [cytosol] => H2O [cytosol] + 2 H+ [periplasm] + Menaquinone 8 [cytosol]

21. Dimethyl sulfoxide reductase (Menaquinol 8), EC 1.8.5.3
   Dimethyl sulfoxide + Menaquinol 8 => Dimethyl sulfide + H2O + Menaquinone 8  (cytosol)
   Genes: (SEE18569_RS05940 or SEE18569_RS14490 or SEE18569_RS20430) and (SEE18569_RS20425 or SEE18569_RS05945) and (SEE18569_RS20420 or SEE18569_RS05950 or SEE18569_RS14480)
   MetaNetX MNXR26703

22. Dimethyl sulfoxide reductase (Menaquinol), periplasmatic
   Dimethyl sulfoxide [periplasm] + Menaquinol 8 [cytosol] => Dimethyl sulfide [periplasm] + H2O [periplasm] + Menaquinone 8 [cytosol]

23. Nitrate reductase (Menaquinol-8), periplasmatic
   2 H+ [cytosol] + Menaquinol 8 [cytosol] + Nitrate [cytosol] => H2O [cytosol] + 2 H+ [periplasm] + Menaquinone 8 [cytosol] + Nitrite [cytosol]

24. Respiratory nitrate reductase, periplasmic (Menaquinol), periplasmatic
   Menaquinol 8 [cytosol] + Nitrate [periplasm] => H2O [periplasm] + Menaquinone 8 [cytosol] + Nitrite [periplasm]

25. Ammonia-forming cytochrome c nitrite reductase, periplasmic (Ubiquinol), periplasmatic
   2 H+ [periplasm] + Nitrite [periplasm] + 3 Ubiquinol-8 [cytosol] => 2 H2O [periplasm] + Ammonium [periplasm] + 3 Ubiquinone-8 [cytosol]

26. Trimethylamine N-oxide reductase (menaquinol 8), EC 1.6.6.9
   H+ + Menaquinol 8 + Trimethylamine N-oxide => H2O + Menaquinone 8 + trimethylamine  (cytosol)
   Genes: (SEE18569_RS05940 or SEE18569_RS14490 or SEE18569_RS20430) and (SEE18569_RS05945 or SEE18569_RS20425) and (SEE18569_RS05950 or SEE18569_RS14480 or SEE18569_RS20420)
   MetaNetX MNXR26708

27. Trimethylamine N-oxide reductase menaquinol 8 (extracellular) irreversible, periplasmatic
   H+ [periplasm] + Menaquinol 8 [cytosol] + Trimethylamine N-oxide [periplasm] => H2O [periplasm] + Menaquinone 8 [cytosol] + trimethylamine [periplasm]

28. Trimethylamine N-oxide reductase demethylmenaquinol 8 (extracellular), periplasmatic
   2-Demethylmenaquinol 8 [cytosol] + H+ [periplasm] + Trimethylamine N-oxide [periplasm] <=> 2-Demethylmenaquinone 8 [cytosol] + H2O [periplasm] + trimethylamine [periplasm]

29. Hydrogenase (Demethylmenaquinone-8: 2 protons), EC 1.12.99.6
   2-Demethylmenaquinone 8 + Hydrogen => 2-Demethylmenaquinol 8  (cytosol)
   Genes: (SEE18569_RS11145 or SEE18569_RS12530 or SEE18569_RS03435) and (SEE18569_RS03420 or SEE18569_RS11150 or SEE18569_RS12525)
   MetaNetX MNXR69268

30. Dimethyl sulfoxide reductase (Demethylmenaquinol 8), EC 1.8.5.3
   2-Demethylmenaquinol 8 + Dimethyl sulfoxide => 2-Demethylmenaquinone 8 + Dimethyl sulfide + H2O  (cytosol)
   Genes: (SEE18569_RS14480 or SEE18569_RS05950 or SEE18569_RS20420) and (SEE18569_RS20430 or SEE18569_RS05940 or SEE18569_RS14490) and (SEE18569_RS20425 or SEE18569_RS05945)
   MetaNetX MNXR26772

31. NADH dehydrogenase (demethylmenaquinone-8 & 0 protons), EC 1.6.5.3
   2-Demethylmenaquinone 8 + H+ + NADH => 2-Demethylmenaquinol 8 + NAD+  (cytosol)
   Genes: SEE18569_RS09440 or WP_000211053.1
   MetaNetX MNXR26765

32. Dimethyl sulfoxide reductase (2-demethylmenaquinone), periplasmatic
   2-Demethylmenaquinol 8 [cytosol] + Dimethyl sulfoxide [periplasm] => 2-Demethylmenaquinone 8 [cytosol] + Dimethyl sulfide [periplasm] + H2O [periplasm]

33. Trimethylamine N-oxide reductase (demethylmenaquinol 8), EC 1.6.6.9
   2-Demethylmenaquinol 8 + H+ + Trimethylamine N-oxide => 2-Demethylmenaquinone 8 + H2O + trimethylamine  (cytosol)
   Genes: (SEE18569_RS20420 or SEE18569_RS05950 or SEE18569_RS14480) and (SEE18569_RS20425 or SEE18569_RS05945) and (SEE18569_RS14490 or SEE18569_RS05940 or SEE18569_RS20430)
   MetaNetX MNXR26771

34. sn-glycerol 3-phosphate:quinone oxidoreductase
   Glycerol 3-phosphate + Chinone <=> Dihydroxyacetone phosphate + Hydroquinone  (cytosol)
   Genes: WP_000448179.1